Fatty acid elongation in Companilactobacillus paralimentarius
Subsystem of Lactobacillus paralimentarius DSM 19674 (Tjmoutinho/Lactobacillus), a genome-scale metabolic model of Companilactobacillus paralimentarius. It holds 6 reactions and 1 gene.
The model file names no subsystems; reactions are grouped by the subsystem or pathway that their identifiers have in BiGG, VMH, KEGG or MetaCyc, so a group may be only a fragment of its pathway.

- Acetyl-CoA + Hexanoyl-CoA <-> CoA + 3-Oxooctanoyl-CoA in the cytosol. Hexanoyl-CoA:acetyl-CoA C-acyltransferase (EC 2.3.1.16), encoded by 1423788_._3_._peg_._2662.
- Acetyl-CoA + Octanoyl-CoA <-> CoA + 3-Oxodecanoyl-CoA in the cytosol. Octanoyl-CoA:acetyl-CoA C-acyltransferase (EC 2.3.1.16), encoded by 1423788_._3_._peg_._2662.
- Acetyl-CoA + Myristoyl-CoA <-> CoA + 3-Oxopalmitoyl-CoA in the cytosol. myristoyl-CoA:acetylCoA C-myristoyltransferase (EC 2.3.1.155, 2.3.1.16), encoded by 1423788_._3_._peg_._2662.
- Acetyl-CoA + Decanoyl-CoA <-> CoA + 3-Oxododecanoyl-CoA in the cytosol. Decanoyl-CoA:acetyl-CoA C-acyltransferase (EC 2.3.1.16), encoded by 1423788_._3_._peg_._2662.
- Acetyl-CoA + Butyryl-CoA <-> CoA + 3-Oxohexanoyl-CoA in the cytosol. butanoyl-CoA:acetyl-CoA C-butanoyltransferase (EC 2.3.1.16, 2.3.1.9), encoded by 1423788_._3_._peg_._2662 or 1423788_._3_._peg_._2662.
- Acetyl-CoA + Lauroyl-CoA <-> CoA + 3-Oxotetradecanoyl-CoA in the cytosol. Lauroyl-CoA:acetyl-CoA C-acyltransferase (EC 2.3.1.16), encoded by 1423788_._3_._peg_._2662.